fatty acid beta-oxidation II (peroxisome) in Legionella pneumophila subsp. pneumophila str. Thunder Bay
Subsystem of 1199191.3 (emmamglass/PATHGENN), a genome-scale metabolic model of Legionella pneumophila subsp. pneumophila str. Thunder Bay. It holds 3 reactions and 6 genes.
The model file names no subsystems; reactions are grouped by the subsystem or pathway that their identifiers have in BiGG, VMH, KEGG or MetaCyc, so a group may be only a fragment of its pathway.
Identifiers like dgi:Desgi_4674 are KEGG genes, often of other species, which seem to stand in for this genome's matching genes.

reaction | equation | compartment | EC | gene rule | PMID
Acyl-Coa Oxidase | O2 + Myristoyl-CoA → H2O2 + (2E)-Tetradecenoyl-CoA | cytosol | 1.3.3.6 | dgi:Desgi_4674 or lpn:lpg1726 or lpu:LPE509_02926 or lpm:LP6_2199 | -
Acyl-Coa Oxidase | Palmitoyl-CoA + O2 → (2E)-Hexadecenoyl-CoA + H2O2 | cytosol | 1.3.3.6 | dgi:Desgi_4674 or lpn:lpg1726 or lpu:LPE509_02926 or lpm:LP6_2199 | -
Acyl-Coa Oxidase | Hexanoyl-CoA + O2 → (2E)-Hexenoyl-CoA + H2O2 | cytosol | 1.3.3.6 | dgi:Desgi_4674 or lpn:lpg1726 or lpu:LPE509_02926 or fnu:FN1424 or lpp:lpp0931 or lpm:LP6_2199 | -